One subsystem of Prevotella_corporis_DSM_18810 (opencobra/cobratoolbox), a genome-scale metabolic model of Prevotella corporis DSM 18810 = JCM 8529: 8 reactions and 4 genes.

reaction | equation | compartment | EC | gene rule | PMID
Cobinamide adenyltransferase | ATP + Cobinamide + H+ ⇌ Adenosyl cobinamide + triphosphate(5-) | cytosol | 2.5.1.17 | g.207237.CDS.1033 or g.207237.CDS.1091 | -
Adenosyl cobinamide kinase | Adenosyl cobinamide + ATP → Adenosyl cobinamide phosphate + ADP + H+ | cytosol | 2.7.1.156 | unknown gene | -
Adenosyl cobinamide phosphate guanyltransferase | Adenosyl cobinamide phosphate + GTP + H+ → Adenosine-GDP-cobinamide + Diphosphate | cytosol | 2.7.7.62 | unknown gene | -
Adenosylcobalamin 5-phosphate synthase | Adenosine-GDP-cobinamide + N1-(alpha-D-ribosyl)-5,6-dimethylbenzimidazole → Adenosylcobalamin + GMP + H+ | cytosol | 2.7.8.26 | unknown gene | -
precorrin-8X methylmutase | cobalt-precorrin 8 ⇌ Cobyrinate | cytosol | 5.4.99.60 | g.207237.CDS.1966 | -
cob(I)yrinic acid a,c-diamide adenosyltransferase | ATP + Cob(I)yrinate a,c diamide + H+ → Adenosyl cobyrinate diamide + triphosphate(5-) | cytosol | 2.5.1.17 | g.207237.CDS.1033 or g.207237.CDS.1091 | -
precorrin-8X methylmutase | H+ + Precorrin 8 → Hydrogenobyrinate | cytosol | 5.4.99.61 | g.207237.CDS.1966 | -
alpha-ribazole 5-phosphate phosphatase | N1-(5-Phospho-alpha-D-ribosyl)-5,6-dimethylbenzimidazole + H2O → phosphate + N1-(alpha-D-ribosyl)-5,6-dimethylbenzimidazole | cytosol | 3.1.3.73 | g.207237.CDS.1377 | -

Subsystem: Vitamin B12 metabolism